Reactions with no subsystem in an organism or community that the file does not name (part 15 of 85)
Subsystem of model_EMatrix_LB_no_low (opencobra/cobratoolbox), a genome-scale metabolic model of an organism or community that the file does not name. It holds 12155 reactions.

2622. tl_elo_b0640_20_rib1
   6840 EF-G.GTP + 620 EF-Tu.GTP.ala1-tRNA + 120 EF-Tu.GTP.ala2-tRNA + 400 EF-Tu.GTP.arg1-tRNA + 60 EF-Tu.GTP.argX-tRNA + 340 EF-Tu.GTP.asn1-tRNA + 300 EF-Tu.GTP.asp1-tRNA + 100 EF-Tu.GTP.cysT-tRNA + 400 EF-Tu.GTP.gln1-tRNA + 180 EF-Tu.GTP.gln2-tRNA + 400 EF-Tu.GTP.glu1-tRNA + 180 EF-Tu.GTP.gly1-tRNA + 80 EF-Tu.GTP.glyT-tRNA + 40 EF-Tu.GTP.glyU-tRNA + 180 EF-Tu.GTP.hisR-tRNA + 160 EF-Tu.GTP.ile1-tRNA + 460 EF-Tu.GTP.leu1-tRNA + 280 EF-Tu.GTP.leu2-tRNA + 360 EF-Tu.GTP.leuU-tRNA + 20 EF-Tu.GTP.leuW-tRNA + 280 EF-Tu.GTP.leuZ-tRNA + 200 EF-Tu.GTP.lys1-tRNA + 80 EF-Tu.GTP.met1-tRNA + 180 EF-Tu.GTP.phe1-tRNA + 100 EF-Tu.GTP.pro1-tRNA + 40 EF-Tu.GTP.pro2-tRNA + 60 EF-Tu.GTP.proL-tRNA + 60 EF-Tu.GTP.proM-tRNA + 20 EF-Tu.GTP.ser1-tRNA + 40 EF-Tu.GTP.ser2-tRNA + 40 EF-Tu.GTP.ser3-tRNA + 20 EF-Tu.GTP.serT-tRNA + 160 EF-Tu.GTP.serV-tRNA + 80 EF-Tu.GTP.thr1-tRNA + 60 EF-Tu.GTP.thr2-tRNA + 80 EF-Tu.GTP.thr3-tRNA + 100 EF-Tu.GTP.thrU-tRNA + 140 EF-Tu.GTP.trpT-tRNA + 100 EF-Tu.GTP.tyr1-tRNA + 180 EF-Tu.GTP.val1-tRNA + 20 EF-Tu.GTP.val2-tRNA + 120 EF-Tu.GTP.val3-tRNA + 34200 mg2 + rib_ini_b0640_20 -> rib_70_elo1_b0640_20_cplx

2623. tl_elo_b0640_20_rib2
   6820 H2O + rib_70_elo1_b0640_20_cplx -> 6820 EF-G.GDP + 6820 EF-Tu.GDP + 620 ala1_tRNA + 120 ala2_tRNA + 400 arg1_tRNA + 60 argX_tRNA + 340 asn1_tRNA + 300 asp1_tRNA + 100 cysT_tRNA + 20 fmet_tRNA + 400 gln1_tRNA + 180 gln2_tRNA + 400 glu1_tRNA + 160 gly1_tRNA + 80 glyT_tRNA + 40 glyU_tRNA + 13640 H+ + 180 hisR_tRNA + 160 ile1_tRNA + 460 leu1_tRNA + 280 leu2_tRNA + 360 leuU_tRNA + 20 leuW_tRNA + 280 leuZ_tRNA + 200 lys1_tRNA + 80 met1_tRNA + 34200 mg2 + 180 phe1_tRNA + 13640 Phosphate + 100 pro1_tRNA + 40 pro2_tRNA + 60 proL_tRNA + 60 proM_tRNA + rib_70_elo2_b0640_20_cplx + 20 ser1_tRNA + 40 ser2_tRNA + 40 ser3_tRNA + 20 serT_tRNA + 160 serV_tRNA + 80 thr1_tRNA + 60 thr2_tRNA + 80 thr3_tRNA + 100 thrU_tRNA + 140 trpT_tRNA + 100 tyr1_tRNA + 180 val1_tRNA + 20 val2_tRNA + 120 val3_tRNA

2624. tl_elo_b0641_11_rib1
   2112 EF-G.GTP + 154 EF-Tu.GTP.ala1-tRNA + 33 EF-Tu.GTP.ala2-tRNA + 165 EF-Tu.GTP.arg1-tRNA + 88 EF-Tu.GTP.asn1-tRNA + 154 EF-Tu.GTP.asp1-tRNA + 11 EF-Tu.GTP.cysT-tRNA + 55 EF-Tu.GTP.gln1-tRNA + 33 EF-Tu.GTP.gln2-tRNA + 88 EF-Tu.GTP.glu1-tRNA + 77 EF-Tu.GTP.gly1-tRNA + 22 EF-Tu.GTP.glyU-tRNA + 11 EF-Tu.GTP.hisR-tRNA + 121 EF-Tu.GTP.ile1-tRNA + 88 EF-Tu.GTP.leu1-tRNA + 66 EF-Tu.GTP.leu2-tRNA + 11 EF-Tu.GTP.leuU-tRNA + 55 EF-Tu.GTP.leuZ-tRNA + 99 EF-Tu.GTP.lys1-tRNA + 77 EF-Tu.GTP.met1-tRNA + 44 EF-Tu.GTP.phe1-tRNA + 44 EF-Tu.GTP.pro1-tRNA + 22 EF-Tu.GTP.pro2-tRNA + 11 EF-Tu.GTP.proL-tRNA + 33 EF-Tu.GTP.proM-tRNA + 44 EF-Tu.GTP.ser1-tRNA + 11 EF-Tu.GTP.ser2-tRNA + 33 EF-Tu.GTP.ser3-tRNA + 11 EF-Tu.GTP.serT-tRNA + 44 EF-Tu.GTP.serV-tRNA + 77 EF-Tu.GTP.thr1-tRNA + 22 EF-Tu.GTP.thr2-tRNA + 77 EF-Tu.GTP.thr3-tRNA + 33 EF-Tu.GTP.thrU-tRNA + 11 EF-Tu.GTP.trpT-tRNA + 44 EF-Tu.GTP.tyr1-tRNA + 66 EF-Tu.GTP.val1-tRNA + 44 EF-Tu.GTP.val2-tRNA + 33 EF-Tu.GTP.val3-tRNA + 10560 mg2 + rib_ini_b0641_11 -> rib_70_elo1_b0641_11_cplx

2625. tl_elo_b0641_11_rib2
   2101 H2O + rib_70_elo1_b0641_11_cplx -> 2101 EF-G.GDP + 2101 EF-Tu.GDP + 154 ala1_tRNA + 33 ala2_tRNA + 165 arg1_tRNA + 77 asn1_tRNA + 154 asp1_tRNA + 11 cysT_tRNA + 11 fmet_tRNA + 55 gln1_tRNA + 33 gln2_tRNA + 88 glu1_tRNA + 77 gly1_tRNA + 22 glyU_tRNA + 4202 H+ + 11 hisR_tRNA + 121 ile1_tRNA + 88 leu1_tRNA + 66 leu2_tRNA + 11 leuU_tRNA + 55 leuZ_tRNA + 99 lys1_tRNA + 77 met1_tRNA + 10560 mg2 + 44 phe1_tRNA + 4202 Phosphate + 44 pro1_tRNA + 22 pro2_tRNA + 11 proL_tRNA + 33 proM_tRNA + rib_70_elo2_b0641_11_cplx + 44 ser1_tRNA + 11 ser2_tRNA + 33 ser3_tRNA + 11 serT_tRNA + 44 serV_tRNA + 77 thr1_tRNA + 22 thr2_tRNA + 77 thr3_tRNA + 33 thrU_tRNA + 11 trpT_tRNA + 44 tyr1_tRNA + 66 val1_tRNA + 44 val2_tRNA + 33 val3_tRNA

2626. tl_elo_b0641_1_rib1
   192 EF-G.GTP + 14 EF-Tu.GTP.ala1-tRNA + 3 EF-Tu.GTP.ala2-tRNA + 15 EF-Tu.GTP.arg1-tRNA + 8 EF-Tu.GTP.asn1-tRNA + 14 EF-Tu.GTP.asp1-tRNA + EF-Tu.GTP.cysT-tRNA + 5 EF-Tu.GTP.gln1-tRNA + 3 EF-Tu.GTP.gln2-tRNA + 8 EF-Tu.GTP.glu1-tRNA + 7 EF-Tu.GTP.gly1-tRNA + 2 EF-Tu.GTP.glyU-tRNA + EF-Tu.GTP.hisR-tRNA + 11 EF-Tu.GTP.ile1-tRNA + 8 EF-Tu.GTP.leu1-tRNA + 6 EF-Tu.GTP.leu2-tRNA + EF-Tu.GTP.leuU-tRNA + 5 EF-Tu.GTP.leuZ-tRNA + 9 EF-Tu.GTP.lys1-tRNA + 7 EF-Tu.GTP.met1-tRNA + 4 EF-Tu.GTP.phe1-tRNA + 4 EF-Tu.GTP.pro1-tRNA + 2 EF-Tu.GTP.pro2-tRNA + EF-Tu.GTP.proL-tRNA + 3 EF-Tu.GTP.proM-tRNA + 4 EF-Tu.GTP.ser1-tRNA + EF-Tu.GTP.ser2-tRNA + 3 EF-Tu.GTP.ser3-tRNA + EF-Tu.GTP.serT-tRNA + 4 EF-Tu.GTP.serV-tRNA + 7 EF-Tu.GTP.thr1-tRNA + 2 EF-Tu.GTP.thr2-tRNA + 7 EF-Tu.GTP.thr3-tRNA + 3 EF-Tu.GTP.thrU-tRNA + EF-Tu.GTP.trpT-tRNA + 4 EF-Tu.GTP.tyr1-tRNA + 6 EF-Tu.GTP.val1-tRNA + 4 EF-Tu.GTP.val2-tRNA + 3 EF-Tu.GTP.val3-tRNA + 960 mg2 + rib_ini_b0641_1 -> rib_70_elo1_b0641_1_cplx

2627. tl_elo_b0641_1_rib2
   191 H2O + rib_70_elo1_b0641_1_cplx -> 191 EF-G.GDP + 191 EF-Tu.GDP + 14 ala1_tRNA + 3 ala2_tRNA + 15 arg1_tRNA + 7 asn1_tRNA + 14 asp1_tRNA + cysT_tRNA + fmet_tRNA + 5 gln1_tRNA + 3 gln2_tRNA + 8 glu1_tRNA + 7 gly1_tRNA + 2 glyU_tRNA + 382 H+ + hisR_tRNA + 11 ile1_tRNA + 8 leu1_tRNA + 6 leu2_tRNA + leuU_tRNA + 5 leuZ_tRNA + 9 lys1_tRNA + 7 met1_tRNA + 960 mg2 + 4 phe1_tRNA + 382 Phosphate + 4 pro1_tRNA + 2 pro2_tRNA + proL_tRNA + 3 proM_tRNA + rib_70_elo2_b0641_1_cplx + 4 ser1_tRNA + ser2_tRNA + 3 ser3_tRNA + serT_tRNA + 4 serV_tRNA + 7 thr1_tRNA + 2 thr2_tRNA + 7 thr3_tRNA + 3 thrU_tRNA + trpT_tRNA + 4 tyr1_tRNA + 6 val1_tRNA + 4 val2_tRNA + 3 val3_tRNA

2628. tl_elo_b0641_5_rib1
   960 EF-G.GTP + 70 EF-Tu.GTP.ala1-tRNA + 15 EF-Tu.GTP.ala2-tRNA + 75 EF-Tu.GTP.arg1-tRNA + 40 EF-Tu.GTP.asn1-tRNA + 70 EF-Tu.GTP.asp1-tRNA + 5 EF-Tu.GTP.cysT-tRNA + 25 EF-Tu.GTP.gln1-tRNA + 15 EF-Tu.GTP.gln2-tRNA + 40 EF-Tu.GTP.glu1-tRNA + 35 EF-Tu.GTP.gly1-tRNA + 10 EF-Tu.GTP.glyU-tRNA + 5 EF-Tu.GTP.hisR-tRNA + 55 EF-Tu.GTP.ile1-tRNA + 40 EF-Tu.GTP.leu1-tRNA + 30 EF-Tu.GTP.leu2-tRNA + 5 EF-Tu.GTP.leuU-tRNA + 25 EF-Tu.GTP.leuZ-tRNA + 45 EF-Tu.GTP.lys1-tRNA + 35 EF-Tu.GTP.met1-tRNA + 20 EF-Tu.GTP.phe1-tRNA + 20 EF-Tu.GTP.pro1-tRNA + 10 EF-Tu.GTP.pro2-tRNA + 5 EF-Tu.GTP.proL-tRNA + 15 EF-Tu.GTP.proM-tRNA + 20 EF-Tu.GTP.ser1-tRNA + 5 EF-Tu.GTP.ser2-tRNA + 15 EF-Tu.GTP.ser3-tRNA + 5 EF-Tu.GTP.serT-tRNA + 20 EF-Tu.GTP.serV-tRNA + 35 EF-Tu.GTP.thr1-tRNA + 10 EF-Tu.GTP.thr2-tRNA + 35 EF-Tu.GTP.thr3-tRNA + 15 EF-Tu.GTP.thrU-tRNA + 5 EF-Tu.GTP.trpT-tRNA + 20 EF-Tu.GTP.tyr1-tRNA + 30 EF-Tu.GTP.val1-tRNA + 20 EF-Tu.GTP.val2-tRNA + 15 EF-Tu.GTP.val3-tRNA + 4800 mg2 + rib_ini_b0641_5 -> rib_70_elo1_b0641_5_cplx

2629. tl_elo_b0641_5_rib2
   955 H2O + rib_70_elo1_b0641_5_cplx -> 955 EF-G.GDP + 955 EF-Tu.GDP + 70 ala1_tRNA + 15 ala2_tRNA + 75 arg1_tRNA + 35 asn1_tRNA + 70 asp1_tRNA + 5 cysT_tRNA + 5 fmet_tRNA + 25 gln1_tRNA + 15 gln2_tRNA + 40 glu1_tRNA + 35 gly1_tRNA + 10 glyU_tRNA + 1910 H+ + 5 hisR_tRNA + 55 ile1_tRNA + 40 leu1_tRNA + 30 leu2_tRNA + 5 leuU_tRNA + 25 leuZ_tRNA + 45 lys1_tRNA + 35 met1_tRNA + 4800 mg2 + 20 phe1_tRNA + 1910 Phosphate + 20 pro1_tRNA + 10 pro2_tRNA + 5 proL_tRNA + 15 proM_tRNA + rib_70_elo2_b0641_5_cplx + 20 ser1_tRNA + 5 ser2_tRNA + 15 ser3_tRNA + 5 serT_tRNA + 20 serV_tRNA + 35 thr1_tRNA + 10 thr2_tRNA + 35 thr3_tRNA + 15 thrU_tRNA + 5 trpT_tRNA + 20 tyr1_tRNA + 30 val1_tRNA + 20 val2_tRNA + 15 val3_tRNA

2630. tl_elo_b0642_1_rib1
   859 EF-G.GTP + 67 EF-Tu.GTP.ala1-tRNA + 12 EF-Tu.GTP.ala2-tRNA + 41 EF-Tu.GTP.arg1-tRNA + 39 EF-Tu.GTP.asn1-tRNA + 58 EF-Tu.GTP.asp1-tRNA + 11 EF-Tu.GTP.cysT-tRNA + 26 EF-Tu.GTP.gln1-tRNA + 4 EF-Tu.GTP.gln2-tRNA + 66 EF-Tu.GTP.glu1-tRNA + 55 EF-Tu.GTP.gly1-tRNA + 2 EF-Tu.GTP.glyU-tRNA + 16 EF-Tu.GTP.hisR-tRNA + 34 EF-Tu.GTP.ile1-tRNA + EF-Tu.GTP.ile2-tRNA + 49 EF-Tu.GTP.leu1-tRNA + 2 EF-Tu.GTP.leu2-tRNA + 12 EF-Tu.GTP.leuU-tRNA + EF-Tu.GTP.leuW-tRNA + EF-Tu.GTP.leuZ-tRNA + 54 EF-Tu.GTP.lys1-tRNA + 33 EF-Tu.GTP.met1-tRNA + 27 EF-Tu.GTP.phe1-tRNA + 29 EF-Tu.GTP.pro1-tRNA + 3 EF-Tu.GTP.pro2-tRNA + 2 EF-Tu.GTP.proL-tRNA + 7 EF-Tu.GTP.proM-tRNA + 10 EF-Tu.GTP.ser1-tRNA + 9 EF-Tu.GTP.ser2-tRNA + EF-Tu.GTP.ser3-tRNA + 4 EF-Tu.GTP.serV-tRNA + 29 EF-Tu.GTP.thr1-tRNA + 12 EF-Tu.GTP.thr2-tRNA + 11 EF-Tu.GTP.thr3-tRNA + 2 EF-Tu.GTP.thrU-tRNA + 21 EF-Tu.GTP.trpT-tRNA + 36 EF-Tu.GTP.tyr1-tRNA + 34 EF-Tu.GTP.val1-tRNA + 8 EF-Tu.GTP.val2-tRNA + 30 EF-Tu.GTP.val3-tRNA + 4295 mg2 + rib_ini_b0642_1 -> rib_70_elo1_b0642_1_cplx

2631. tl_elo_b0642_1_rib2
   858 H2O + rib_70_elo1_b0642_1_cplx -> 858 EF-G.GDP + 858 EF-Tu.GDP + 67 ala1_tRNA + 12 ala2_tRNA + 41 arg1_tRNA + 39 asn1_tRNA + 58 asp1_tRNA + 11 cysT_tRNA + fmet_tRNA + 26 gln1_tRNA + 4 gln2_tRNA + 66 glu1_tRNA + 54 gly1_tRNA + 2 glyU_tRNA + 1716 H+ + 16 hisR_tRNA + 34 ile1_tRNA + ile2_tRNA + 49 leu1_tRNA + 2 leu2_tRNA + 12 leuU_tRNA + leuW_tRNA + leuZ_tRNA + 54 lys1_tRNA + 33 met1_tRNA + 4295 mg2 + 27 phe1_tRNA + 1716 Phosphate + 29 pro1_tRNA + 3 pro2_tRNA + 2 proL_tRNA + 7 proM_tRNA + rib_70_elo2_b0642_1_cplx + 10 ser1_tRNA + 9 ser2_tRNA + ser3_tRNA + 4 serV_tRNA + 29 thr1_tRNA + 12 thr2_tRNA + 11 thr3_tRNA + 2 thrU_tRNA + 21 trpT_tRNA + 36 tyr1_tRNA + 34 val1_tRNA + 8 val2_tRNA + 30 val3_tRNA

2632. tl_elo_b0642_25_rib1
   21475 EF-G.GTP + 1675 EF-Tu.GTP.ala1-tRNA + 300 EF-Tu.GTP.ala2-tRNA + 1025 EF-Tu.GTP.arg1-tRNA + 975 EF-Tu.GTP.asn1-tRNA + 1450 EF-Tu.GTP.asp1-tRNA + 275 EF-Tu.GTP.cysT-tRNA + 650 EF-Tu.GTP.gln1-tRNA + 100 EF-Tu.GTP.gln2-tRNA + 1650 EF-Tu.GTP.glu1-tRNA + 1375 EF-Tu.GTP.gly1-tRNA + 50 EF-Tu.GTP.glyU-tRNA + 400 EF-Tu.GTP.hisR-tRNA + 850 EF-Tu.GTP.ile1-tRNA + 25 EF-Tu.GTP.ile2-tRNA + 1225 EF-Tu.GTP.leu1-tRNA + 50 EF-Tu.GTP.leu2-tRNA + 300 EF-Tu.GTP.leuU-tRNA + 25 EF-Tu.GTP.leuW-tRNA + 25 EF-Tu.GTP.leuZ-tRNA + 1350 EF-Tu.GTP.lys1-tRNA + 825 EF-Tu.GTP.met1-tRNA + 675 EF-Tu.GTP.phe1-tRNA + 725 EF-Tu.GTP.pro1-tRNA + 75 EF-Tu.GTP.pro2-tRNA + 50 EF-Tu.GTP.proL-tRNA + 175 EF-Tu.GTP.proM-tRNA + 250 EF-Tu.GTP.ser1-tRNA + 225 EF-Tu.GTP.ser2-tRNA + 25 EF-Tu.GTP.ser3-tRNA + 100 EF-Tu.GTP.serV-tRNA + 725 EF-Tu.GTP.thr1-tRNA + 300 EF-Tu.GTP.thr2-tRNA + 275 EF-Tu.GTP.thr3-tRNA + 50 EF-Tu.GTP.thrU-tRNA + 525 EF-Tu.GTP.trpT-tRNA + 900 EF-Tu.GTP.tyr1-tRNA + 850 EF-Tu.GTP.val1-tRNA + 200 EF-Tu.GTP.val2-tRNA + 750 EF-Tu.GTP.val3-tRNA + 107375 mg2 + rib_ini_b0642_25 -> rib_70_elo1_b0642_25_cplx

2633. tl_elo_b0642_25_rib2
   21450 H2O + rib_70_elo1_b0642_25_cplx -> 21450 EF-G.GDP + 21450 EF-Tu.GDP + 1675 ala1_tRNA + 300 ala2_tRNA + 1025 arg1_tRNA + 975 asn1_tRNA + 1450 asp1_tRNA + 275 cysT_tRNA + 25 fmet_tRNA + 650 gln1_tRNA + 100 gln2_tRNA + 1650 glu1_tRNA + 1350 gly1_tRNA + 50 glyU_tRNA + 42900 H+ + 400 hisR_tRNA + 850 ile1_tRNA + 25 ile2_tRNA + 1225 leu1_tRNA + 50 leu2_tRNA + 300 leuU_tRNA + 25 leuW_tRNA + 25 leuZ_tRNA + 1350 lys1_tRNA + 825 met1_tRNA + 107375 mg2 + 675 phe1_tRNA + 42900 Phosphate + 725 pro1_tRNA + 75 pro2_tRNA + 50 proL_tRNA + 175 proM_tRNA + rib_70_elo2_b0642_25_cplx + 250 ser1_tRNA + 225 ser2_tRNA + 25 ser3_tRNA + 100 serV_tRNA + 725 thr1_tRNA + 300 thr2_tRNA + 275 thr3_tRNA + 50 thrU_tRNA + 525 trpT_tRNA + 900 tyr1_tRNA + 850 val1_tRNA + 200 val2_tRNA + 750 val3_tRNA

2634. tl_elo_b0642_50_rib1
   42950 EF-G.GTP + 3350 EF-Tu.GTP.ala1-tRNA + 600 EF-Tu.GTP.ala2-tRNA + 2050 EF-Tu.GTP.arg1-tRNA + 1950 EF-Tu.GTP.asn1-tRNA + 2900 EF-Tu.GTP.asp1-tRNA + 550 EF-Tu.GTP.cysT-tRNA + 1300 EF-Tu.GTP.gln1-tRNA + 200 EF-Tu.GTP.gln2-tRNA + 3300 EF-Tu.GTP.glu1-tRNA + 2750 EF-Tu.GTP.gly1-tRNA + 100 EF-Tu.GTP.glyU-tRNA + 800 EF-Tu.GTP.hisR-tRNA + 1700 EF-Tu.GTP.ile1-tRNA + 50 EF-Tu.GTP.ile2-tRNA + 2450 EF-Tu.GTP.leu1-tRNA + 100 EF-Tu.GTP.leu2-tRNA + 600 EF-Tu.GTP.leuU-tRNA + 50 EF-Tu.GTP.leuW-tRNA + 50 EF-Tu.GTP.leuZ-tRNA + 2700 EF-Tu.GTP.lys1-tRNA + 1650 EF-Tu.GTP.met1-tRNA + 1350 EF-Tu.GTP.phe1-tRNA + 1450 EF-Tu.GTP.pro1-tRNA + 150 EF-Tu.GTP.pro2-tRNA + 100 EF-Tu.GTP.proL-tRNA + 350 EF-Tu.GTP.proM-tRNA + 500 EF-Tu.GTP.ser1-tRNA + 450 EF-Tu.GTP.ser2-tRNA + 50 EF-Tu.GTP.ser3-tRNA + 200 EF-Tu.GTP.serV-tRNA + 1450 EF-Tu.GTP.thr1-tRNA + 600 EF-Tu.GTP.thr2-tRNA + 550 EF-Tu.GTP.thr3-tRNA + 100 EF-Tu.GTP.thrU-tRNA + 1050 EF-Tu.GTP.trpT-tRNA + 1800 EF-Tu.GTP.tyr1-tRNA + 1700 EF-Tu.GTP.val1-tRNA + 400 EF-Tu.GTP.val2-tRNA + 1500 EF-Tu.GTP.val3-tRNA + 214750 mg2 + rib_ini_b0642_50 -> rib_70_elo1_b0642_50_cplx

2635. tl_elo_b0642_50_rib2
   42900 H2O + rib_70_elo1_b0642_50_cplx -> 42900 EF-G.GDP + 42900 EF-Tu.GDP + 3350 ala1_tRNA + 600 ala2_tRNA + 2050 arg1_tRNA + 1950 asn1_tRNA + 2900 asp1_tRNA + 550 cysT_tRNA + 50 fmet_tRNA + 1300 gln1_tRNA + 200 gln2_tRNA + 3300 glu1_tRNA + 2700 gly1_tRNA + 100 glyU_tRNA + 85800 H+ + 800 hisR_tRNA + 1700 ile1_tRNA + 50 ile2_tRNA + 2450 leu1_tRNA + 100 leu2_tRNA + 600 leuU_tRNA + 50 leuW_tRNA + 50 leuZ_tRNA + 2700 lys1_tRNA + 1650 met1_tRNA + 214750 mg2 + 1350 phe1_tRNA + 85800 Phosphate + 1450 pro1_tRNA + 150 pro2_tRNA + 100 proL_tRNA + 350 proM_tRNA + rib_70_elo2_b0642_50_cplx + 500 ser1_tRNA + 450 ser2_tRNA + 50 ser3_tRNA + 200 serV_tRNA + 1450 thr1_tRNA + 600 thr2_tRNA + 550 thr3_tRNA + 100 thrU_tRNA + 1050 trpT_tRNA + 1800 tyr1_tRNA + 1700 val1_tRNA + 400 val2_tRNA + 1500 val3_tRNA

2636. tl_elo_b0661_13_rib1
   6149 EF-G.GTP + 221 EF-Tu.GTP.ala1-tRNA + 143 EF-Tu.GTP.ala2-tRNA + 455 EF-Tu.GTP.arg1-tRNA + 13 EF-Tu.GTP.argX-tRNA + 221 EF-Tu.GTP.asn1-tRNA + 429 EF-Tu.GTP.asp1-tRNA + 78 EF-Tu.GTP.cysT-tRNA + 169 EF-Tu.GTP.gln1-tRNA + 65 EF-Tu.GTP.gln2-tRNA + 520 EF-Tu.GTP.glu1-tRNA + 351 EF-Tu.GTP.gly1-tRNA + 13 EF-Tu.GTP.glyT-tRNA + 52 EF-Tu.GTP.glyU-tRNA + 117 EF-Tu.GTP.hisR-tRNA + 442 EF-Tu.GTP.ile1-tRNA + 364 EF-Tu.GTP.leu1-tRNA + 13 EF-Tu.GTP.leu2-tRNA + 78 EF-Tu.GTP.leuU-tRNA + 13 EF-Tu.GTP.leuW-tRNA + 13 EF-Tu.GTP.leuZ-tRNA + 273 EF-Tu.GTP.lys1-tRNA + 169 EF-Tu.GTP.met1-tRNA + 234 EF-Tu.GTP.phe1-tRNA + 221 EF-Tu.GTP.pro1-tRNA + 26 EF-Tu.GTP.pro2-tRNA + 39 EF-Tu.GTP.proM-tRNA + 65 EF-Tu.GTP.ser1-tRNA + 39 EF-Tu.GTP.ser2-tRNA + 52 EF-Tu.GTP.ser3-tRNA + 39 EF-Tu.GTP.serT-tRNA + 143 EF-Tu.GTP.serV-tRNA + 260 EF-Tu.GTP.thr1-tRNA + 13 EF-Tu.GTP.thr2-tRNA + 78 EF-Tu.GTP.thr3-tRNA + 39 EF-Tu.GTP.thrU-tRNA + 52 EF-Tu.GTP.trpT-tRNA + 182 EF-Tu.GTP.tyr1-tRNA + 273 EF-Tu.GTP.val1-tRNA + 117 EF-Tu.GTP.val2-tRNA + 65 EF-Tu.GTP.val3-tRNA + 30745 mg2 + rib_ini_b0661_13 -> rib_70_elo1_b0661_13_cplx

2637. tl_elo_b0661_13_rib2
   6136 H2O + rib_70_elo1_b0661_13_cplx -> 6136 EF-G.GDP + 6136 EF-Tu.GDP + 221 ala1_tRNA + 143 ala2_tRNA + 455 arg1_tRNA + 13 argX_tRNA + 221 asn1_tRNA + 429 asp1_tRNA + 78 cysT_tRNA + 13 fmet_tRNA + 169 gln1_tRNA + 65 gln2_tRNA + 520 glu1_tRNA + 351 gly1_tRNA + 13 glyT_tRNA + 52 glyU_tRNA + 12272 H+ + 117 hisR_tRNA + 442 ile1_tRNA + 364 leu1_tRNA + 13 leu2_tRNA + 78 leuU_tRNA + 13 leuW_tRNA + 13 leuZ_tRNA + 273 lys1_tRNA + 169 met1_tRNA + 30745 mg2 + 234 phe1_tRNA + 12272 Phosphate + 208 pro1_tRNA + 26 pro2_tRNA + 39 proM_tRNA + rib_70_elo2_b0661_13_cplx + 65 ser1_tRNA + 39 ser2_tRNA + 52 ser3_tRNA + 39 serT_tRNA + 143 serV_tRNA + 260 thr1_tRNA + 13 thr2_tRNA + 78 thr3_tRNA + 39 thrU_tRNA + 52 trpT_tRNA + 182 tyr1_tRNA + 273 val1_tRNA + 117 val2_tRNA + 65 val3_tRNA

2638. tl_elo_b0661_1_rib1
   473 EF-G.GTP + 17 EF-Tu.GTP.ala1-tRNA + 11 EF-Tu.GTP.ala2-tRNA + 35 EF-Tu.GTP.arg1-tRNA + EF-Tu.GTP.argX-tRNA + 17 EF-Tu.GTP.asn1-tRNA + 33 EF-Tu.GTP.asp1-tRNA + 6 EF-Tu.GTP.cysT-tRNA + 13 EF-Tu.GTP.gln1-tRNA + 5 EF-Tu.GTP.gln2-tRNA + 40 EF-Tu.GTP.glu1-tRNA + 27 EF-Tu.GTP.gly1-tRNA + EF-Tu.GTP.glyT-tRNA + 4 EF-Tu.GTP.glyU-tRNA + 9 EF-Tu.GTP.hisR-tRNA + 34 EF-Tu.GTP.ile1-tRNA + 28 EF-Tu.GTP.leu1-tRNA + EF-Tu.GTP.leu2-tRNA + 6 EF-Tu.GTP.leuU-tRNA + EF-Tu.GTP.leuW-tRNA + EF-Tu.GTP.leuZ-tRNA + 21 EF-Tu.GTP.lys1-tRNA + 13 EF-Tu.GTP.met1-tRNA + 18 EF-Tu.GTP.phe1-tRNA + 17 EF-Tu.GTP.pro1-tRNA + 2 EF-Tu.GTP.pro2-tRNA + 3 EF-Tu.GTP.proM-tRNA + 5 EF-Tu.GTP.ser1-tRNA + 3 EF-Tu.GTP.ser2-tRNA + 4 EF-Tu.GTP.ser3-tRNA + 3 EF-Tu.GTP.serT-tRNA + 11 EF-Tu.GTP.serV-tRNA + 20 EF-Tu.GTP.thr1-tRNA + EF-Tu.GTP.thr2-tRNA + 6 EF-Tu.GTP.thr3-tRNA + 3 EF-Tu.GTP.thrU-tRNA + 4 EF-Tu.GTP.trpT-tRNA + 14 EF-Tu.GTP.tyr1-tRNA + 21 EF-Tu.GTP.val1-tRNA + 9 EF-Tu.GTP.val2-tRNA + 5 EF-Tu.GTP.val3-tRNA + 2365 mg2 + rib_ini_b0661_1 -> rib_70_elo1_b0661_1_cplx

2639. tl_elo_b0661_1_rib2
   472 H2O + rib_70_elo1_b0661_1_cplx -> 472 EF-G.GDP + 472 EF-Tu.GDP + 17 ala1_tRNA + 11 ala2_tRNA + 35 arg1_tRNA + argX_tRNA + 17 asn1_tRNA + 33 asp1_tRNA + 6 cysT_tRNA + fmet_tRNA + 13 gln1_tRNA + 5 gln2_tRNA + 40 glu1_tRNA + 27 gly1_tRNA + glyT_tRNA + 4 glyU_tRNA + 944 H+ + 9 hisR_tRNA + 34 ile1_tRNA + 28 leu1_tRNA + leu2_tRNA + 6 leuU_tRNA + leuW_tRNA + leuZ_tRNA + 21 lys1_tRNA + 13 met1_tRNA + 2365 mg2 + 18 phe1_tRNA + 944 Phosphate + 16 pro1_tRNA + 2 pro2_tRNA + 3 proM_tRNA + rib_70_elo2_b0661_1_cplx + 5 ser1_tRNA + 3 ser2_tRNA + 4 ser3_tRNA + 3 serT_tRNA + 11 serV_tRNA + 20 thr1_tRNA + thr2_tRNA + 6 thr3_tRNA + 3 thrU_tRNA + 4 trpT_tRNA + 14 tyr1_tRNA + 21 val1_tRNA + 9 val2_tRNA + 5 val3_tRNA

2640. tl_elo_b0661_27_rib1
   12771 EF-G.GTP + 459 EF-Tu.GTP.ala1-tRNA + 297 EF-Tu.GTP.ala2-tRNA + 945 EF-Tu.GTP.arg1-tRNA + 27 EF-Tu.GTP.argX-tRNA + 459 EF-Tu.GTP.asn1-tRNA + 891 EF-Tu.GTP.asp1-tRNA + 162 EF-Tu.GTP.cysT-tRNA + 351 EF-Tu.GTP.gln1-tRNA + 135 EF-Tu.GTP.gln2-tRNA + 1080 EF-Tu.GTP.glu1-tRNA + 729 EF-Tu.GTP.gly1-tRNA + 27 EF-Tu.GTP.glyT-tRNA + 108 EF-Tu.GTP.glyU-tRNA + 243 EF-Tu.GTP.hisR-tRNA + 918 EF-Tu.GTP.ile1-tRNA + 756 EF-Tu.GTP.leu1-tRNA + 27 EF-Tu.GTP.leu2-tRNA + 162 EF-Tu.GTP.leuU-tRNA + 27 EF-Tu.GTP.leuW-tRNA + 27 EF-Tu.GTP.leuZ-tRNA + 567 EF-Tu.GTP.lys1-tRNA + 351 EF-Tu.GTP.met1-tRNA + 486 EF-Tu.GTP.phe1-tRNA + 459 EF-Tu.GTP.pro1-tRNA + 54 EF-Tu.GTP.pro2-tRNA + 81 EF-Tu.GTP.proM-tRNA + 135 EF-Tu.GTP.ser1-tRNA + 81 EF-Tu.GTP.ser2-tRNA + 108 EF-Tu.GTP.ser3-tRNA + 81 EF-Tu.GTP.serT-tRNA + 297 EF-Tu.GTP.serV-tRNA + 540 EF-Tu.GTP.thr1-tRNA + 27 EF-Tu.GTP.thr2-tRNA + 162 EF-Tu.GTP.thr3-tRNA + 81 EF-Tu.GTP.thrU-tRNA + 108 EF-Tu.GTP.trpT-tRNA + 378 EF-Tu.GTP.tyr1-tRNA + 567 EF-Tu.GTP.val1-tRNA + 243 EF-Tu.GTP.val2-tRNA + 135 EF-Tu.GTP.val3-tRNA + 63855 mg2 + rib_ini_b0661_27 -> rib_70_elo1_b0661_27_cplx

2641. tl_elo_b0661_27_rib2
   12744 H2O + rib_70_elo1_b0661_27_cplx -> 12744 EF-G.GDP + 12744 EF-Tu.GDP + 459 ala1_tRNA + 297 ala2_tRNA + 945 arg1_tRNA + 27 argX_tRNA + 459 asn1_tRNA + 891 asp1_tRNA + 162 cysT_tRNA + 27 fmet_tRNA + 351 gln1_tRNA + 135 gln2_tRNA + 1080 glu1_tRNA + 729 gly1_tRNA + 27 glyT_tRNA + 108 glyU_tRNA + 25488 H+ + 243 hisR_tRNA + 918 ile1_tRNA + 756 leu1_tRNA + 27 leu2_tRNA + 162 leuU_tRNA + 27 leuW_tRNA + 27 leuZ_tRNA + 567 lys1_tRNA + 351 met1_tRNA + 63855 mg2 + 486 phe1_tRNA + 25488 Phosphate + 432 pro1_tRNA + 54 pro2_tRNA + 81 proM_tRNA + rib_70_elo2_b0661_27_cplx + 135 ser1_tRNA + 81 ser2_tRNA + 108 ser3_tRNA + 81 serT_tRNA + 297 serV_tRNA + 540 thr1_tRNA + 27 thr2_tRNA + 162 thr3_tRNA + 81 thrU_tRNA + 108 trpT_tRNA + 378 tyr1_tRNA + 567 val1_tRNA + 243 val2_tRNA + 135 val3_tRNA

2642. tl_elo_b0680_16_rib1
   8848 EF-G.GTP + 464 EF-Tu.GTP.ala1-tRNA + 160 EF-Tu.GTP.ala2-tRNA + 640 EF-Tu.GTP.arg1-tRNA + 432 EF-Tu.GTP.asn1-tRNA + 592 EF-Tu.GTP.asp1-tRNA + 160 EF-Tu.GTP.cysT-tRNA + 224 EF-Tu.GTP.gln1-tRNA + 16 EF-Tu.GTP.gln2-tRNA + 736 EF-Tu.GTP.glu1-tRNA + 496 EF-Tu.GTP.gly1-tRNA + 32 EF-Tu.GTP.glyU-tRNA + 256 EF-Tu.GTP.hisR-tRNA + 560 EF-Tu.GTP.ile1-tRNA + 512 EF-Tu.GTP.leu1-tRNA + 32 EF-Tu.GTP.leu2-tRNA + 64 EF-Tu.GTP.leuU-tRNA + 32 EF-Tu.GTP.leuZ-tRNA + 512 EF-Tu.GTP.lys1-tRNA + 176 EF-Tu.GTP.met1-tRNA + 384 EF-Tu.GTP.phe1-tRNA + 400 EF-Tu.GTP.pro1-tRNA + 32 EF-Tu.GTP.pro2-tRNA + 16 EF-Tu.GTP.proM-tRNA + 80 EF-Tu.GTP.ser1-tRNA + 80 EF-Tu.GTP.ser2-tRNA + 96 EF-Tu.GTP.ser3-tRNA + 16 EF-Tu.GTP.serT-tRNA + 176 EF-Tu.GTP.serV-tRNA + 240 EF-Tu.GTP.thr1-tRNA + 80 EF-Tu.GTP.thr2-tRNA + 96 EF-Tu.GTP.thr3-tRNA + 16 EF-Tu.GTP.thrU-tRNA + 128 EF-Tu.GTP.trpT-tRNA + 352 EF-Tu.GTP.tyr1-tRNA + 320 EF-Tu.GTP.val1-tRNA + 48 EF-Tu.GTP.val2-tRNA + 192 EF-Tu.GTP.val3-tRNA + 44240 mg2 + rib_ini_b0680_16 -> rib_70_elo1_b0680_16_cplx

2643. tl_elo_b0680_16_rib2
   8832 H2O + rib_70_elo1_b0680_16_cplx -> 8832 EF-G.GDP + 8832 EF-Tu.GDP + 464 ala1_tRNA + 160 ala2_tRNA + 640 arg1_tRNA + 432 asn1_tRNA + 592 asp1_tRNA + 160 cysT_tRNA + 16 fmet_tRNA + 224 gln1_tRNA + 16 gln2_tRNA + 720 glu1_tRNA + 496 gly1_tRNA + 32 glyU_tRNA + 17664 H+ + 256 hisR_tRNA + 560 ile1_tRNA + 512 leu1_tRNA + 32 leu2_tRNA + 64 leuU_tRNA + 32 leuZ_tRNA + 512 lys1_tRNA + 176 met1_tRNA + 44240 mg2 + 384 phe1_tRNA + 17664 Phosphate + 400 pro1_tRNA + 32 pro2_tRNA + 16 proM_tRNA + rib_70_elo2_b0680_16_cplx + 80 ser1_tRNA + 80 ser2_tRNA + 96 ser3_tRNA + 16 serT_tRNA + 176 serV_tRNA + 240 thr1_tRNA + 80 thr2_tRNA + 96 thr3_tRNA + 16 thrU_tRNA + 128 trpT_tRNA + 352 tyr1_tRNA + 320 val1_tRNA + 48 val2_tRNA + 192 val3_tRNA

2644. tl_elo_b0680_1_rib1
   553 EF-G.GTP + 29 EF-Tu.GTP.ala1-tRNA + 10 EF-Tu.GTP.ala2-tRNA + 40 EF-Tu.GTP.arg1-tRNA + 27 EF-Tu.GTP.asn1-tRNA + 37 EF-Tu.GTP.asp1-tRNA + 10 EF-Tu.GTP.cysT-tRNA + 14 EF-Tu.GTP.gln1-tRNA + EF-Tu.GTP.gln2-tRNA + 46 EF-Tu.GTP.glu1-tRNA + 31 EF-Tu.GTP.gly1-tRNA + 2 EF-Tu.GTP.glyU-tRNA + 16 EF-Tu.GTP.hisR-tRNA + 35 EF-Tu.GTP.ile1-tRNA + 32 EF-Tu.GTP.leu1-tRNA + 2 EF-Tu.GTP.leu2-tRNA + 4 EF-Tu.GTP.leuU-tRNA + 2 EF-Tu.GTP.leuZ-tRNA + 32 EF-Tu.GTP.lys1-tRNA + 11 EF-Tu.GTP.met1-tRNA + 24 EF-Tu.GTP.phe1-tRNA + 25 EF-Tu.GTP.pro1-tRNA + 2 EF-Tu.GTP.pro2-tRNA + EF-Tu.GTP.proM-tRNA + 5 EF-Tu.GTP.ser1-tRNA + 5 EF-Tu.GTP.ser2-tRNA + 6 EF-Tu.GTP.ser3-tRNA + EF-Tu.GTP.serT-tRNA + 11 EF-Tu.GTP.serV-tRNA + 15 EF-Tu.GTP.thr1-tRNA + 5 EF-Tu.GTP.thr2-tRNA + 6 EF-Tu.GTP.thr3-tRNA + EF-Tu.GTP.thrU-tRNA + 8 EF-Tu.GTP.trpT-tRNA + 22 EF-Tu.GTP.tyr1-tRNA + 20 EF-Tu.GTP.val1-tRNA + 3 EF-Tu.GTP.val2-tRNA + 12 EF-Tu.GTP.val3-tRNA + 2765 mg2 + rib_ini_b0680_1 -> rib_70_elo1_b0680_1_cplx

2645. tl_elo_b0680_1_rib2
   552 H2O + rib_70_elo1_b0680_1_cplx -> 552 EF-G.GDP + 552 EF-Tu.GDP + 29 ala1_tRNA + 10 ala2_tRNA + 40 arg1_tRNA + 27 asn1_tRNA + 37 asp1_tRNA + 10 cysT_tRNA + fmet_tRNA + 14 gln1_tRNA + gln2_tRNA + 45 glu1_tRNA + 31 gly1_tRNA + 2 glyU_tRNA + 1104 H+ + 16 hisR_tRNA + 35 ile1_tRNA + 32 leu1_tRNA + 2 leu2_tRNA + 4 leuU_tRNA + 2 leuZ_tRNA + 32 lys1_tRNA + 11 met1_tRNA + 2765 mg2 + 24 phe1_tRNA + 1104 Phosphate + 25 pro1_tRNA + 2 pro2_tRNA + proM_tRNA + rib_70_elo2_b0680_1_cplx + 5 ser1_tRNA + 5 ser2_tRNA + 6 ser3_tRNA + serT_tRNA + 11 serV_tRNA + 15 thr1_tRNA + 5 thr2_tRNA + 6 thr3_tRNA + thrU_tRNA + 8 trpT_tRNA + 22 tyr1_tRNA + 20 val1_tRNA + 3 val2_tRNA + 12 val3_tRNA

2646. tl_elo_b0680_32_rib1
   17696 EF-G.GTP + 928 EF-Tu.GTP.ala1-tRNA + 320 EF-Tu.GTP.ala2-tRNA + 1280 EF-Tu.GTP.arg1-tRNA + 864 EF-Tu.GTP.asn1-tRNA + 1184 EF-Tu.GTP.asp1-tRNA + 320 EF-Tu.GTP.cysT-tRNA + 448 EF-Tu.GTP.gln1-tRNA + 32 EF-Tu.GTP.gln2-tRNA + 1472 EF-Tu.GTP.glu1-tRNA + 992 EF-Tu.GTP.gly1-tRNA + 64 EF-Tu.GTP.glyU-tRNA + 512 EF-Tu.GTP.hisR-tRNA + 1120 EF-Tu.GTP.ile1-tRNA + 1024 EF-Tu.GTP.leu1-tRNA + 64 EF-Tu.GTP.leu2-tRNA + 128 EF-Tu.GTP.leuU-tRNA + 64 EF-Tu.GTP.leuZ-tRNA + 1024 EF-Tu.GTP.lys1-tRNA + 352 EF-Tu.GTP.met1-tRNA + 768 EF-Tu.GTP.phe1-tRNA + 800 EF-Tu.GTP.pro1-tRNA + 64 EF-Tu.GTP.pro2-tRNA + 32 EF-Tu.GTP.proM-tRNA + 160 EF-Tu.GTP.ser1-tRNA + 160 EF-Tu.GTP.ser2-tRNA + 192 EF-Tu.GTP.ser3-tRNA + 32 EF-Tu.GTP.serT-tRNA + 352 EF-Tu.GTP.serV-tRNA + 480 EF-Tu.GTP.thr1-tRNA + 160 EF-Tu.GTP.thr2-tRNA + 192 EF-Tu.GTP.thr3-tRNA + 32 EF-Tu.GTP.thrU-tRNA + 256 EF-Tu.GTP.trpT-tRNA + 704 EF-Tu.GTP.tyr1-tRNA + 640 EF-Tu.GTP.val1-tRNA + 96 EF-Tu.GTP.val2-tRNA + 384 EF-Tu.GTP.val3-tRNA + 88480 mg2 + rib_ini_b0680_32 -> rib_70_elo1_b0680_32_cplx

2647. tl_elo_b0680_32_rib2
   17664 H2O + rib_70_elo1_b0680_32_cplx -> 17664 EF-G.GDP + 17664 EF-Tu.GDP + 928 ala1_tRNA + 320 ala2_tRNA + 1280 arg1_tRNA + 864 asn1_tRNA + 1184 asp1_tRNA + 320 cysT_tRNA + 32 fmet_tRNA + 448 gln1_tRNA + 32 gln2_tRNA + 1440 glu1_tRNA + 992 gly1_tRNA + 64 glyU_tRNA + 35328 H+ + 512 hisR_tRNA + 1120 ile1_tRNA + 1024 leu1_tRNA + 64 leu2_tRNA + 128 leuU_tRNA + 64 leuZ_tRNA + 1024 lys1_tRNA + 352 met1_tRNA + 88480 mg2 + 768 phe1_tRNA + 35328 Phosphate + 800 pro1_tRNA + 64 pro2_tRNA + 32 proM_tRNA + rib_70_elo2_b0680_32_cplx + 160 ser1_tRNA + 160 ser2_tRNA + 192 ser3_tRNA + 32 serT_tRNA + 352 serV_tRNA + 480 thr1_tRNA + 160 thr2_tRNA + 192 thr3_tRNA + 32 thrU_tRNA + 256 trpT_tRNA + 704 tyr1_tRNA + 640 val1_tRNA + 96 val2_tRNA + 384 val3_tRNA

2648. tl_elo_b0850_1_rib1
   94 EF-G.GTP + 6 EF-Tu.GTP.ala1-tRNA + 2 EF-Tu.GTP.ala2-tRNA + 4 EF-Tu.GTP.arg1-tRNA + EF-Tu.GTP.argU-tRNA + EF-Tu.GTP.argX-tRNA + 3 EF-Tu.GTP.asn1-tRNA + 3 EF-Tu.GTP.asp1-tRNA + 3 EF-Tu.GTP.gln1-tRNA + EF-Tu.GTP.gln2-tRNA + 5 EF-Tu.GTP.glu1-tRNA + 3 EF-Tu.GTP.gly1-tRNA + EF-Tu.GTP.glyT-tRNA + EF-Tu.GTP.hisR-tRNA + 5 EF-Tu.GTP.ile1-tRNA + EF-Tu.GTP.ile2-tRNA + 8 EF-Tu.GTP.leu1-tRNA + 3 EF-Tu.GTP.leu2-tRNA + 5 EF-Tu.GTP.leuU-tRNA + EF-Tu.GTP.leuW-tRNA + 4 EF-Tu.GTP.lys1-tRNA + 5 EF-Tu.GTP.met1-tRNA + 3 EF-Tu.GTP.phe1-tRNA + EF-Tu.GTP.pro1-tRNA + 2 EF-Tu.GTP.pro2-tRNA + EF-Tu.GTP.proL-tRNA + 4 EF-Tu.GTP.proM-tRNA + EF-Tu.GTP.ser1-tRNA + EF-Tu.GTP.ser2-tRNA + 2 EF-Tu.GTP.ser3-tRNA + 2 EF-Tu.GTP.serT-tRNA + EF-Tu.GTP.serV-tRNA + EF-Tu.GTP.tyr1-tRNA + 7 EF-Tu.GTP.val1-tRNA + 2 EF-Tu.GTP.val3-tRNA + 470 mg2 + rib_ini_b0850_1 -> rib_70_elo1_b0850_1_cplx

2649. tl_elo_b0850_1_rib2
   93 H2O + rib_70_elo1_b0850_1_cplx -> 93 EF-G.GDP + 93 EF-Tu.GDP + 6 ala1_tRNA + 2 ala2_tRNA + 4 arg1_tRNA + argU_tRNA + argX_tRNA + 3 asn1_tRNA + 3 asp1_tRNA + fmet_tRNA + 3 gln1_tRNA + gln2_tRNA + 5 glu1_tRNA + 3 gly1_tRNA + glyT_tRNA + 186 H+ + 5 ile1_tRNA + ile2_tRNA + 8 leu1_tRNA + 3 leu2_tRNA + 5 leuU_tRNA + leuW_tRNA + 4 lys1_tRNA + 5 met1_tRNA + 470 mg2 + 3 phe1_tRNA + 186 Phosphate + pro1_tRNA + 2 pro2_tRNA + proL_tRNA + 4 proM_tRNA + rib_70_elo2_b0850_1_cplx + ser1_tRNA + ser2_tRNA + 2 ser3_tRNA + 2 serT_tRNA + serV_tRNA + tyr1_tRNA + 7 val1_tRNA + 2 val3_tRNA

2650. tl_elo_b0850_2_rib1
   188 EF-G.GTP + 12 EF-Tu.GTP.ala1-tRNA + 4 EF-Tu.GTP.ala2-tRNA + 8 EF-Tu.GTP.arg1-tRNA + 2 EF-Tu.GTP.argU-tRNA + 2 EF-Tu.GTP.argX-tRNA + 6 EF-Tu.GTP.asn1-tRNA + 6 EF-Tu.GTP.asp1-tRNA + 6 EF-Tu.GTP.gln1-tRNA + 2 EF-Tu.GTP.gln2-tRNA + 10 EF-Tu.GTP.glu1-tRNA + 6 EF-Tu.GTP.gly1-tRNA + 2 EF-Tu.GTP.glyT-tRNA + 2 EF-Tu.GTP.hisR-tRNA + 10 EF-Tu.GTP.ile1-tRNA + 2 EF-Tu.GTP.ile2-tRNA + 16 EF-Tu.GTP.leu1-tRNA + 6 EF-Tu.GTP.leu2-tRNA + 10 EF-Tu.GTP.leuU-tRNA + 2 EF-Tu.GTP.leuW-tRNA + 8 EF-Tu.GTP.lys1-tRNA + 10 EF-Tu.GTP.met1-tRNA + 6 EF-Tu.GTP.phe1-tRNA + 2 EF-Tu.GTP.pro1-tRNA + 4 EF-Tu.GTP.pro2-tRNA + 2 EF-Tu.GTP.proL-tRNA + 8 EF-Tu.GTP.proM-tRNA + 2 EF-Tu.GTP.ser1-tRNA + 2 EF-Tu.GTP.ser2-tRNA + 4 EF-Tu.GTP.ser3-tRNA + 4 EF-Tu.GTP.serT-tRNA + 2 EF-Tu.GTP.serV-tRNA + 2 EF-Tu.GTP.tyr1-tRNA + 14 EF-Tu.GTP.val1-tRNA + 4 EF-Tu.GTP.val3-tRNA + 940 mg2 + rib_ini_b0850_2 -> rib_70_elo1_b0850_2_cplx

2651. tl_elo_b0850_2_rib2
   186 H2O + rib_70_elo1_b0850_2_cplx -> 186 EF-G.GDP + 186 EF-Tu.GDP + 12 ala1_tRNA + 4 ala2_tRNA + 8 arg1_tRNA + 2 argU_tRNA + 2 argX_tRNA + 6 asn1_tRNA + 6 asp1_tRNA + 2 fmet_tRNA + 6 gln1_tRNA + 2 gln2_tRNA + 10 glu1_tRNA + 6 gly1_tRNA + 2 glyT_tRNA + 372 H+ + 10 ile1_tRNA + 2 ile2_tRNA + 16 leu1_tRNA + 6 leu2_tRNA + 10 leuU_tRNA + 2 leuW_tRNA + 8 lys1_tRNA + 10 met1_tRNA + 940 mg2 + 6 phe1_tRNA + 372 Phosphate + 2 pro1_tRNA + 4 pro2_tRNA + 2 proL_tRNA + 8 proM_tRNA + rib_70_elo2_b0850_2_cplx + 2 ser1_tRNA + 2 ser2_tRNA + 4 ser3_tRNA + 4 serT_tRNA + 2 serV_tRNA + 2 tyr1_tRNA + 14 val1_tRNA + 4 val3_tRNA

2652. tl_elo_b0850_5_rib1
   470 EF-G.GTP + 30 EF-Tu.GTP.ala1-tRNA + 10 EF-Tu.GTP.ala2-tRNA + 20 EF-Tu.GTP.arg1-tRNA + 5 EF-Tu.GTP.argU-tRNA + 5 EF-Tu.GTP.argX-tRNA + 15 EF-Tu.GTP.asn1-tRNA + 15 EF-Tu.GTP.asp1-tRNA + 15 EF-Tu.GTP.gln1-tRNA + 5 EF-Tu.GTP.gln2-tRNA + 25 EF-Tu.GTP.glu1-tRNA + 15 EF-Tu.GTP.gly1-tRNA + 5 EF-Tu.GTP.glyT-tRNA + 5 EF-Tu.GTP.hisR-tRNA + 25 EF-Tu.GTP.ile1-tRNA + 5 EF-Tu.GTP.ile2-tRNA + 40 EF-Tu.GTP.leu1-tRNA + 15 EF-Tu.GTP.leu2-tRNA + 25 EF-Tu.GTP.leuU-tRNA + 5 EF-Tu.GTP.leuW-tRNA + 20 EF-Tu.GTP.lys1-tRNA + 25 EF-Tu.GTP.met1-tRNA + 15 EF-Tu.GTP.phe1-tRNA + 5 EF-Tu.GTP.pro1-tRNA + 10 EF-Tu.GTP.pro2-tRNA + 5 EF-Tu.GTP.proL-tRNA + 20 EF-Tu.GTP.proM-tRNA + 5 EF-Tu.GTP.ser1-tRNA + 5 EF-Tu.GTP.ser2-tRNA + 10 EF-Tu.GTP.ser3-tRNA + 10 EF-Tu.GTP.serT-tRNA + 5 EF-Tu.GTP.serV-tRNA + 5 EF-Tu.GTP.tyr1-tRNA + 35 EF-Tu.GTP.val1-tRNA + 10 EF-Tu.GTP.val3-tRNA + 2350 mg2 + rib_ini_b0850_5 -> rib_70_elo1_b0850_5_cplx

2653. tl_elo_b0850_5_rib2
   465 H2O + rib_70_elo1_b0850_5_cplx -> 465 EF-G.GDP + 465 EF-Tu.GDP + 30 ala1_tRNA + 10 ala2_tRNA + 20 arg1_tRNA + 5 argU_tRNA + 5 argX_tRNA + 15 asn1_tRNA + 15 asp1_tRNA + 5 fmet_tRNA + 15 gln1_tRNA + 5 gln2_tRNA + 25 glu1_tRNA + 15 gly1_tRNA + 5 glyT_tRNA + 930 H+ + 25 ile1_tRNA + 5 ile2_tRNA + 40 leu1_tRNA + 15 leu2_tRNA + 25 leuU_tRNA + 5 leuW_tRNA + 20 lys1_tRNA + 25 met1_tRNA + 2350 mg2 + 15 phe1_tRNA + 930 Phosphate + 5 pro1_tRNA + 10 pro2_tRNA + 5 proL_tRNA + 20 proM_tRNA + rib_70_elo2_b0850_5_cplx + 5 ser1_tRNA + 5 ser2_tRNA + 10 ser3_tRNA + 10 serT_tRNA + 5 serV_tRNA + 5 tyr1_tRNA + 35 val1_tRNA + 10 val3_tRNA

2654. tl_elo_b0851_14_rib1
   3346 EF-G.GTP + 280 EF-Tu.GTP.ala1-tRNA + 42 EF-Tu.GTP.ala2-tRNA + 210 EF-Tu.GTP.arg1-tRNA + 14 EF-Tu.GTP.argX-tRNA + 126 EF-Tu.GTP.asn1-tRNA + 168 EF-Tu.GTP.asp1-tRNA + 70 EF-Tu.GTP.cysT-tRNA + 112 EF-Tu.GTP.gln1-tRNA + 70 EF-Tu.GTP.gln2-tRNA + 196 EF-Tu.GTP.glu1-tRNA + 154 EF-Tu.GTP.gly1-tRNA + 14 EF-Tu.GTP.glyT-tRNA + 42 EF-Tu.GTP.glyU-tRNA + 112 EF-Tu.GTP.hisR-tRNA + 252 EF-Tu.GTP.ile1-tRNA + 196 EF-Tu.GTP.leu1-tRNA + 70 EF-Tu.GTP.leu2-tRNA + 98 EF-Tu.GTP.leuU-tRNA + 70 EF-Tu.GTP.leuZ-tRNA + 112 EF-Tu.GTP.lys1-tRNA + 28 EF-Tu.GTP.met1-tRNA + 98 EF-Tu.GTP.phe1-tRNA + 98 EF-Tu.GTP.pro1-tRNA + 14 EF-Tu.GTP.pro2-tRNA + 14 EF-Tu.GTP.proL-tRNA + 28 EF-Tu.GTP.proM-tRNA + 70 EF-Tu.GTP.ser1-tRNA + 14 EF-Tu.GTP.ser3-tRNA + 126 EF-Tu.GTP.serV-tRNA + 70 EF-Tu.GTP.thr1-tRNA + 14 EF-Tu.GTP.thr2-tRNA + 84 EF-Tu.GTP.thr3-tRNA + 14 EF-Tu.GTP.thrU-tRNA + 56 EF-Tu.GTP.trpT-tRNA + 84 EF-Tu.GTP.tyr1-tRNA + 84 EF-Tu.GTP.val1-tRNA + 14 EF-Tu.GTP.val2-tRNA + 28 EF-Tu.GTP.val3-tRNA + 16730 mg2 + rib_ini_b0851_14 -> rib_70_elo1_b0851_14_cplx

2655. tl_elo_b0851_14_rib2
   3332 H2O + rib_70_elo1_b0851_14_cplx -> 3332 EF-G.GDP + 3332 EF-Tu.GDP + 280 ala1_tRNA + 42 ala2_tRNA + 196 arg1_tRNA + 14 argX_tRNA + 126 asn1_tRNA + 168 asp1_tRNA + 70 cysT_tRNA + 14 fmet_tRNA + 112 gln1_tRNA + 70 gln2_tRNA + 196 glu1_tRNA + 154 gly1_tRNA + 14 glyT_tRNA + 42 glyU_tRNA + 6664 H+ + 112 hisR_tRNA + 252 ile1_tRNA + 196 leu1_tRNA + 70 leu2_tRNA + 98 leuU_tRNA + 70 leuZ_tRNA + 112 lys1_tRNA + 28 met1_tRNA + 16730 mg2 + 98 phe1_tRNA + 6664 Phosphate + 98 pro1_tRNA + 14 pro2_tRNA + 14 proL_tRNA + 28 proM_tRNA + rib_70_elo2_b0851_14_cplx + 70 ser1_tRNA + 14 ser3_tRNA + 126 serV_tRNA + 70 thr1_tRNA + 14 thr2_tRNA + 84 thr3_tRNA + 14 thrU_tRNA + 56 trpT_tRNA + 84 tyr1_tRNA + 84 val1_tRNA + 14 val2_tRNA + 28 val3_tRNA

2656. tl_elo_b0851_1_rib1
   239 EF-G.GTP + 20 EF-Tu.GTP.ala1-tRNA + 3 EF-Tu.GTP.ala2-tRNA + 15 EF-Tu.GTP.arg1-tRNA + EF-Tu.GTP.argX-tRNA + 9 EF-Tu.GTP.asn1-tRNA + 12 EF-Tu.GTP.asp1-tRNA + 5 EF-Tu.GTP.cysT-tRNA + 8 EF-Tu.GTP.gln1-tRNA + 5 EF-Tu.GTP.gln2-tRNA + 14 EF-Tu.GTP.glu1-tRNA + 11 EF-Tu.GTP.gly1-tRNA + EF-Tu.GTP.glyT-tRNA + 3 EF-Tu.GTP.glyU-tRNA + 8 EF-Tu.GTP.hisR-tRNA + 18 EF-Tu.GTP.ile1-tRNA + 14 EF-Tu.GTP.leu1-tRNA + 5 EF-Tu.GTP.leu2-tRNA + 7 EF-Tu.GTP.leuU-tRNA + 5 EF-Tu.GTP.leuZ-tRNA + 8 EF-Tu.GTP.lys1-tRNA + 2 EF-Tu.GTP.met1-tRNA + 7 EF-Tu.GTP.phe1-tRNA + 7 EF-Tu.GTP.pro1-tRNA + EF-Tu.GTP.pro2-tRNA + EF-Tu.GTP.proL-tRNA + 2 EF-Tu.GTP.proM-tRNA + 5 EF-Tu.GTP.ser1-tRNA + EF-Tu.GTP.ser3-tRNA + 9 EF-Tu.GTP.serV-tRNA + 5 EF-Tu.GTP.thr1-tRNA + EF-Tu.GTP.thr2-tRNA + 6 EF-Tu.GTP.thr3-tRNA + EF-Tu.GTP.thrU-tRNA + 4 EF-Tu.GTP.trpT-tRNA + 6 EF-Tu.GTP.tyr1-tRNA + 6 EF-Tu.GTP.val1-tRNA + EF-Tu.GTP.val2-tRNA + 2 EF-Tu.GTP.val3-tRNA + 1195 mg2 + rib_ini_b0851_1 -> rib_70_elo1_b0851_1_cplx

2657. tl_elo_b0851_1_rib2
   238 H2O + rib_70_elo1_b0851_1_cplx -> 238 EF-G.GDP + 238 EF-Tu.GDP + 20 ala1_tRNA + 3 ala2_tRNA + 14 arg1_tRNA + argX_tRNA + 9 asn1_tRNA + 12 asp1_tRNA + 5 cysT_tRNA + fmet_tRNA + 8 gln1_tRNA + 5 gln2_tRNA + 14 glu1_tRNA + 11 gly1_tRNA + glyT_tRNA + 3 glyU_tRNA + 476 H+ + 8 hisR_tRNA + 18 ile1_tRNA + 14 leu1_tRNA + 5 leu2_tRNA + 7 leuU_tRNA + 5 leuZ_tRNA + 8 lys1_tRNA + 2 met1_tRNA + 1195 mg2 + 7 phe1_tRNA + 476 Phosphate + 7 pro1_tRNA + pro2_tRNA + proL_tRNA + 2 proM_tRNA + rib_70_elo2_b0851_1_cplx + 5 ser1_tRNA + ser3_tRNA + 9 serV_tRNA + 5 thr1_tRNA + thr2_tRNA + 6 thr3_tRNA + thrU_tRNA + 4 trpT_tRNA + 6 tyr1_tRNA + 6 val1_tRNA + val2_tRNA + 2 val3_tRNA

2658. tl_elo_b0851_7_rib1
   1673 EF-G.GTP + 140 EF-Tu.GTP.ala1-tRNA + 21 EF-Tu.GTP.ala2-tRNA + 105 EF-Tu.GTP.arg1-tRNA + 7 EF-Tu.GTP.argX-tRNA + 63 EF-Tu.GTP.asn1-tRNA + 84 EF-Tu.GTP.asp1-tRNA + 35 EF-Tu.GTP.cysT-tRNA + 56 EF-Tu.GTP.gln1-tRNA + 35 EF-Tu.GTP.gln2-tRNA + 98 EF-Tu.GTP.glu1-tRNA + 77 EF-Tu.GTP.gly1-tRNA + 7 EF-Tu.GTP.glyT-tRNA + 21 EF-Tu.GTP.glyU-tRNA + 56 EF-Tu.GTP.hisR-tRNA + 126 EF-Tu.GTP.ile1-tRNA + 98 EF-Tu.GTP.leu1-tRNA + 35 EF-Tu.GTP.leu2-tRNA + 49 EF-Tu.GTP.leuU-tRNA + 35 EF-Tu.GTP.leuZ-tRNA + 56 EF-Tu.GTP.lys1-tRNA + 14 EF-Tu.GTP.met1-tRNA + 49 EF-Tu.GTP.phe1-tRNA + 49 EF-Tu.GTP.pro1-tRNA + 7 EF-Tu.GTP.pro2-tRNA + 7 EF-Tu.GTP.proL-tRNA + 14 EF-Tu.GTP.proM-tRNA + 35 EF-Tu.GTP.ser1-tRNA + 7 EF-Tu.GTP.ser3-tRNA + 63 EF-Tu.GTP.serV-tRNA + 35 EF-Tu.GTP.thr1-tRNA + 7 EF-Tu.GTP.thr2-tRNA + 42 EF-Tu.GTP.thr3-tRNA + 7 EF-Tu.GTP.thrU-tRNA + 28 EF-Tu.GTP.trpT-tRNA + 42 EF-Tu.GTP.tyr1-tRNA + 42 EF-Tu.GTP.val1-tRNA + 7 EF-Tu.GTP.val2-tRNA + 14 EF-Tu.GTP.val3-tRNA + 8365 mg2 + rib_ini_b0851_7 -> rib_70_elo1_b0851_7_cplx

2659. tl_elo_b0851_7_rib2
   1666 H2O + rib_70_elo1_b0851_7_cplx -> 1666 EF-G.GDP + 1666 EF-Tu.GDP + 140 ala1_tRNA + 21 ala2_tRNA + 98 arg1_tRNA + 7 argX_tRNA + 63 asn1_tRNA + 84 asp1_tRNA + 35 cysT_tRNA + 7 fmet_tRNA + 56 gln1_tRNA + 35 gln2_tRNA + 98 glu1_tRNA + 77 gly1_tRNA + 7 glyT_tRNA + 21 glyU_tRNA + 3332 H+ + 56 hisR_tRNA + 126 ile1_tRNA + 98 leu1_tRNA + 35 leu2_tRNA + 49 leuU_tRNA + 35 leuZ_tRNA + 56 lys1_tRNA + 14 met1_tRNA + 8365 mg2 + 49 phe1_tRNA + 3332 Phosphate + 49 pro1_tRNA + 7 pro2_tRNA + 7 proL_tRNA + 14 proM_tRNA + rib_70_elo2_b0851_7_cplx + 35 ser1_tRNA + 7 ser3_tRNA + 63 serV_tRNA + 35 thr1_tRNA + 7 thr2_tRNA + 42 thr3_tRNA + 7 thrU_tRNA + 28 trpT_tRNA + 42 tyr1_tRNA + 42 val1_tRNA + 7 val2_tRNA + 14 val3_tRNA

2660. tl_elo_b0852_17_rib1
   5083 EF-G.GTP + 493 EF-Tu.GTP.ala1-tRNA + 119 EF-Tu.GTP.ala2-tRNA + 323 EF-Tu.GTP.arg1-tRNA + 85 EF-Tu.GTP.argX-tRNA + 119 EF-Tu.GTP.asn1-tRNA + 272 EF-Tu.GTP.asp1-tRNA + 85 EF-Tu.GTP.cysT-tRNA + 119 EF-Tu.GTP.gln1-tRNA + 34 EF-Tu.GTP.gln2-tRNA + 323 EF-Tu.GTP.glu1-tRNA + 323 EF-Tu.GTP.gly1-tRNA + 51 EF-Tu.GTP.glyT-tRNA + 85 EF-Tu.GTP.glyU-tRNA + 119 EF-Tu.GTP.hisR-tRNA + 391 EF-Tu.GTP.ile1-tRNA + 85 EF-Tu.GTP.ile2-tRNA + 272 EF-Tu.GTP.leu1-tRNA + 85 EF-Tu.GTP.leu2-tRNA + 68 EF-Tu.GTP.leuU-tRNA + 34 EF-Tu.GTP.leuZ-tRNA + 204 EF-Tu.GTP.lys1-tRNA + 119 EF-Tu.GTP.met1-tRNA + 85 EF-Tu.GTP.phe1-tRNA + 119 EF-Tu.GTP.pro1-tRNA + 34 EF-Tu.GTP.pro2-tRNA + 17 EF-Tu.GTP.proL-tRNA + 17 EF-Tu.GTP.proM-tRNA + 51 EF-Tu.GTP.ser1-tRNA + 51 EF-Tu.GTP.ser2-tRNA + 68 EF-Tu.GTP.ser3-tRNA + 85 EF-Tu.GTP.serV-tRNA + 85 EF-Tu.GTP.thr1-tRNA + 136 EF-Tu.GTP.thr3-tRNA + 34 EF-Tu.GTP.thrU-tRNA + 17 EF-Tu.GTP.trpT-tRNA + 119 EF-Tu.GTP.tyr1-tRNA + 153 EF-Tu.GTP.val1-tRNA + 119 EF-Tu.GTP.val2-tRNA + 85 EF-Tu.GTP.val3-tRNA + 25415 mg2 + rib_ini_b0852_17 -> rib_70_elo1_b0852_17_cplx

2661. tl_elo_b0852_17_rib2
   5066 H2O + rib_70_elo1_b0852_17_cplx -> 5066 EF-G.GDP + 5066 EF-Tu.GDP + 493 ala1_tRNA + 119 ala2_tRNA + 323 arg1_tRNA + 85 argX_tRNA + 119 asn1_tRNA + 272 asp1_tRNA + 85 cysT_tRNA + 17 fmet_tRNA + 119 gln1_tRNA + 34 gln2_tRNA + 323 glu1_tRNA + 306 gly1_tRNA + 51 glyT_tRNA + 85 glyU_tRNA + 10132 H+ + 119 hisR_tRNA + 391 ile1_tRNA + 85 ile2_tRNA + 272 leu1_tRNA + 85 leu2_tRNA + 68 leuU_tRNA + 34 leuZ_tRNA + 204 lys1_tRNA + 119 met1_tRNA + 25415 mg2 + 85 phe1_tRNA + 10132 Phosphate + 119 pro1_tRNA + 34 pro2_tRNA + 17 proL_tRNA + 17 proM_tRNA + rib_70_elo2_b0852_17_cplx + 51 ser1_tRNA + 51 ser2_tRNA + 68 ser3_tRNA + 85 serV_tRNA + 85 thr1_tRNA + 136 thr3_tRNA + 34 thrU_tRNA + 17 trpT_tRNA + 119 tyr1_tRNA + 153 val1_tRNA + 119 val2_tRNA + 85 val3_tRNA

2662. tl_elo_b0852_1_rib1
   299 EF-G.GTP + 29 EF-Tu.GTP.ala1-tRNA + 7 EF-Tu.GTP.ala2-tRNA + 19 EF-Tu.GTP.arg1-tRNA + 5 EF-Tu.GTP.argX-tRNA + 7 EF-Tu.GTP.asn1-tRNA + 16 EF-Tu.GTP.asp1-tRNA + 5 EF-Tu.GTP.cysT-tRNA + 7 EF-Tu.GTP.gln1-tRNA + 2 EF-Tu.GTP.gln2-tRNA + 19 EF-Tu.GTP.glu1-tRNA + 19 EF-Tu.GTP.gly1-tRNA + 3 EF-Tu.GTP.glyT-tRNA + 5 EF-Tu.GTP.glyU-tRNA + 7 EF-Tu.GTP.hisR-tRNA + 23 EF-Tu.GTP.ile1-tRNA + 5 EF-Tu.GTP.ile2-tRNA + 16 EF-Tu.GTP.leu1-tRNA + 5 EF-Tu.GTP.leu2-tRNA + 4 EF-Tu.GTP.leuU-tRNA + 2 EF-Tu.GTP.leuZ-tRNA + 12 EF-Tu.GTP.lys1-tRNA + 7 EF-Tu.GTP.met1-tRNA + 5 EF-Tu.GTP.phe1-tRNA + 7 EF-Tu.GTP.pro1-tRNA + 2 EF-Tu.GTP.pro2-tRNA + EF-Tu.GTP.proL-tRNA + EF-Tu.GTP.proM-tRNA + 3 EF-Tu.GTP.ser1-tRNA + 3 EF-Tu.GTP.ser2-tRNA + 4 EF-Tu.GTP.ser3-tRNA + 5 EF-Tu.GTP.serV-tRNA + 5 EF-Tu.GTP.thr1-tRNA + 8 EF-Tu.GTP.thr3-tRNA + 2 EF-Tu.GTP.thrU-tRNA + EF-Tu.GTP.trpT-tRNA + 7 EF-Tu.GTP.tyr1-tRNA + 9 EF-Tu.GTP.val1-tRNA + 7 EF-Tu.GTP.val2-tRNA + 5 EF-Tu.GTP.val3-tRNA + 1495 mg2 + rib_ini_b0852_1 -> rib_70_elo1_b0852_1_cplx

2663. tl_elo_b0852_1_rib2
   298 H2O + rib_70_elo1_b0852_1_cplx -> 298 EF-G.GDP + 298 EF-Tu.GDP + 29 ala1_tRNA + 7 ala2_tRNA + 19 arg1_tRNA + 5 argX_tRNA + 7 asn1_tRNA + 16 asp1_tRNA + 5 cysT_tRNA + fmet_tRNA + 7 gln1_tRNA + 2 gln2_tRNA + 19 glu1_tRNA + 18 gly1_tRNA + 3 glyT_tRNA + 5 glyU_tRNA + 596 H+ + 7 hisR_tRNA + 23 ile1_tRNA + 5 ile2_tRNA + 16 leu1_tRNA + 5 leu2_tRNA + 4 leuU_tRNA + 2 leuZ_tRNA + 12 lys1_tRNA + 7 met1_tRNA + 1495 mg2 + 5 phe1_tRNA + 596 Phosphate + 7 pro1_tRNA + 2 pro2_tRNA + proL_tRNA + proM_tRNA + rib_70_elo2_b0852_1_cplx + 3 ser1_tRNA + 3 ser2_tRNA + 4 ser3_tRNA + 5 serV_tRNA + 5 thr1_tRNA + 8 thr3_tRNA + 2 thrU_tRNA + trpT_tRNA + 7 tyr1_tRNA + 9 val1_tRNA + 7 val2_tRNA + 5 val3_tRNA